One subsystem of gapseq_com (YunliEricHsieh/IMIC), a genome-scale metabolic model of an organism or community that the file does not name: 3 reactions and 3 genes.
The model file names no subsystems; reactions are grouped by the subsystem or pathway that their identifiers have in BiGG, VMH, KEGG or MetaCyc, so a group may be only a fragment of its pathway.

- S-Adenosyl-L-methionine-c0 + Demethylphylloquinone-c0 → H+-c0 + S-Adenosyl-homocysteine-c0 + Vitamin K1-c0 in the c 8. R06859, encoded by HLX50_10805.
- S-Adenosyl-L-methionine-c0 + 2-Demethylmenaquinol 8-c0 → H+-c0 + S-Adenosyl-homocysteine-c0 + Menaquinol 8-c0 in the c 8. ADOMET-DMK-METHYLTRANSFER-RXN.c, encoded by HLX50_04290.
- S-Adenosyl-L-methionine-c0 + DMKH2-6-c0 → H+-c0 + S-Adenosyl-homocysteine-c0 + Menaquinol6-c0 in the c 8. RXN-9220.c, encoded by HLX50_09380.

Subsystem: menaquinol-12 biosynthesis